One subsystem of PlantCoreMetabolism v1.3.0 (Toepfer-Lab/cobramod), a genome-scale metabolic model of an organism or community that the file does not name: 5 reactions.

1. ORNITHINE-GLU-AMINOTRANSFORASE-RXN:Ornithine--oxo-acid aminotransferase, EC 2.6.1.13
   2-KETOGLUTARATE + L-ORNITHINE ⇌ L GLUTAMATE GAMMA SEMIALDEHYDE + L-Glutamate  (mitochondrion)

2. SPONTPRO-RXN:NIL
   L GLUTAMATE GAMMA SEMIALDEHYDE ⇌ H+ + L-DELTA-PYRROLINE_5-CARBOXYLATE + H2O  (mitochondrion)

3. SPONTPRO-RXN:NIL
   L-GLUTAMATE-GAMMA-SEMIALDEHYDE_c ⇌ L-DELTA1-PYRROLINE-5-CARBOXYLATE_c + H2O  (cytoplasm)

4. PYRROLINECARBREDUCT-RXN:Pyrroline-5-carboxylate reductase, EC 1.5.1.2
   H+ + NADH + L-DELTA1-PYRROLINE-5-CARBOXYLATE_c → NAD + L-Proline  (cytoplasm)

5. PYRROLINECARBREDUCT-RXN:Pyrroline-5-carboxylate reductase, EC 1.5.1.2
   H+ + NADPH + L-DELTA1-PYRROLINE-5-CARBOXYLATE_c → NADP + L-Proline  (cytoplasm)

Subsystem: prolinebiosynthesisIII